A KEGG organism pathway
Organism: Helicobacter pylori oki898 (Prokaryotes > Bacteria > Campylobacterota > Helicobacter)
The steps and any description are KEGG's general ones. This genome's genes are matched to them by orthology.
Only part of this genome's gene assignments is listed here.

Reactions:
- 3-Oxohexanoyl-CoA <=> Butanoyl-CoA + Acetyl-CoA. Acetyl-CoA + Butanoyl-CoA <=> CoA + 3-Oxohexanoyl-CoA (R01177, EC 2.3.1.9). Catalysed by acetyl-CoA C-acetyltransferase: HPOKI898_03585.
- Acetoacetyl-CoA <=> Acetyl-CoA. 2 Acetyl-CoA <=> CoA + Acetoacetyl-CoA (R00238, EC 2.3.1.9). Catalysed by acetyl-CoA C-acetyltransferase: HPOKI898_03585.

The pathway described above: Fatty acid degradation - Helicobacter pylori oki898
KEGG pathway hpyj00071
Class: Metabolism > Lipid metabolism
